Nucleotide salvage pathway in Bacillus velezensis UCMB5036
Subsystem of AGORA2 Bacillus velezensis UCMB5036, a genome-scale metabolic model of Bacillus velezensis UCMB5036, version 2.01. It holds 4 reactions and 4 genes.

1. Adenine Phosphoribosyltransferase (ADPT), EC 2.4.2.7, 2.4.2.8
   Adenine + 5-Phospho-alpha-D-ribose 1-diphosphate => AMP + Diphosphate  (cytosol)
   Genes: Bacillus_velezensis_UCMB5036__.RAST.CDS.2546

2. Guanine Phosphoribosyltransferase (GUAPRT), EC 2.4.2.22, 2.4.2.7, 2.4.2.8
   Guanine + 5-Phospho-alpha-D-ribose 1-diphosphate => GMP + Diphosphate  (cytosol)
   Genes: Bacillus_velezensis_UCMB5036__.RAST.CDS.72

3. Hypoxanthine Phosphoribosyltransferase (Hypoxanthine) (HXPRT), EC 2.4.2.8
   Hypoxanthine + 5-Phospho-alpha-D-ribose 1-diphosphate => IMP + Diphosphate  (cytosol)
   Genes: Bacillus_velezensis_UCMB5036__.RAST.CDS.72

4. uracil phosphoribosyltransferase (UPPRT), EC 2.4.2.9
   5-Phospho-alpha-D-ribose 1-diphosphate + uracil => Diphosphate + UMP  (cytosol)
   Genes: (Bacillus_velezensis_UCMB5036__.RAST.CDS.1536 or Bacillus_velezensis_UCMB5036__.RAST.CDS.3495) and Bacillus_velezensis_UCMB5036__.RAST.CDS.1536

Genes: Bacillus_velezensis_UCMB5036__.RAST.CDS.2546, Bacillus_velezensis_UCMB5036__.RAST.CDS.72, Bacillus_velezensis_UCMB5036__.RAST.CDS.1536, Bacillus_velezensis_UCMB5036__.RAST.CDS.3495